# Vitamin B6 metabolism - Halomonas sp. 'Soap Lake #7'
KEGG pathway haso00750
Organism: Halomonas sp. 'Soap Lake #7' (Prokaryotes > Bacteria > other Gammaproteobacteria > Halomonas)
Derived from the reference map by orthology, which does not show that the pathway is active here.
Only part of this genome's gene assignments is listed here.
Class: Metabolism > Metabolism of cofactors and vitamins

[Pyridoxal phosphate biosynthesis, erythrose-4P => pyridoxal-P (module M00124, complete in this genome)]
Step 1: D-Erythrose 4-phosphate <=> 4-Phospho-D-erythronate. D-Erythrose 4-phosphate + NAD+ + H2O <=> 4-Phospho-D-erythronate + NADH + H+ (R01825, EC 1.2.1.72). Catalysed by D-erythrose 4-phosphate dehydrogenase: gapA (B2G49_19320).
Step 2: 4-Phospho-D-erythronate <=> 2-Oxo-3-hydroxy-4-phosphobutanoate. 4-Phospho-D-erythronate + NAD+ <=> 2-Oxo-3-hydroxy-4-phosphobutanoate + NADH + H+ (R04210, EC 1.1.1.290). Catalysed by erythronate-4-phosphate dehydrogenase: B2G49_03495.
Step 3: 2-Oxo-3-hydroxy-4-phosphobutanoate <=> O-Phospho-4-hydroxy-L-threonine. O-Phospho-4-hydroxy-L-threonine + 2-Oxoglutarate <=> 2-Oxo-3-hydroxy-4-phosphobutanoate + L-Glutamate (R05085, EC 2.6.1.52). Catalysed by phosphoserine aminotransferase: B2G49_06770.
Step 4: O-Phospho-4-hydroxy-L-threonine => 2-Amino-3-oxo-4-phosphonooxybutyrate. O-Phospho-4-hydroxy-L-threonine + NAD+ <=> 2-Amino-3-oxo-4-phosphonooxybutyrate + NADH + H+ (R05681, EC 1.1.1.262). Catalysed by 4-hydroxythreonine-4-phosphate dehydrogenase: B2G49_12460.
Step 5: 2-Amino-3-oxo-4-phosphonooxybutyrate => 3-Amino-2-oxopropyl phosphate. 2-Amino-3-oxo-4-phosphonooxybutyrate <=> 3-Amino-2-oxopropyl phosphate + CO2 (R07406, EC 1.1.1.262). Catalysed by 4-hydroxythreonine-4-phosphate dehydrogenase: B2G49_12460.
Step 6: 3-Amino-2-oxopropyl phosphate => Pyridoxine phosphate. 3-Amino-2-oxopropyl phosphate + 1-Deoxy-D-xylulose 5-phosphate <=> Pyridoxine phosphate + Orthophosphate + 2 H2O (R05838, EC 2.6.99.2). Catalysed by pyridoxine 5-phosphate synthase: B2G49_05680.
Step 7: Pyridoxine phosphate => Pyridoxal phosphate. Pyridoxine phosphate + Oxygen <=> Hydrogen peroxide + Pyridoxal phosphate (R00278, EC 1.4.3.5). Catalysed by pyridoxamine 5'-phosphate oxidase: B2G49_07345.

[Further reactions]
O-Phospho-4-hydroxy-L-threonine => 4-Hydroxy-L-threonine. O-Phospho-4-hydroxy-L-threonine + H2O <=> 4-Hydroxy-L-threonine + Orthophosphate (R05086, EC 4.2.3.1). Catalysed by threonine synthase: B2G49_14140.
Pyridoxine <=> Pyridoxal. Pyridoxine + Oxygen <=> Pyridoxal + Hydrogen peroxide (R01711, EC 1.4.3.5). Catalysed by pyridoxamine 5'-phosphate oxidase: B2G49_07345.
Pyridoxamine phosphate => Pyridoxal phosphate. Pyridoxamine phosphate + H2O + Oxygen <=> Pyridoxal phosphate + Ammonia + Hydrogen peroxide (R00277, EC 1.4.3.5). Catalysed by pyridoxamine 5'-phosphate oxidase: B2G49_07345.
Pyridoxamine <=> Pyridoxal. Pyridoxamine + H2O + Oxygen <=> Pyridoxal + Ammonia + Hydrogen peroxide (R01710, EC 1.4.3.5). Catalysed by pyridoxamine 5'-phosphate oxidase: B2G49_07345.

[Modules complete in this genome]
Pyridoxal phosphate biosynthesis, erythrose-4P => pyridoxal-P (M00124)
